alpha-Linolenic acid metabolism in Chlamydia trachomatis L2b/Ams4
Subsystem of Path2Models BMID000000142837, a genome-scale metabolic model of Chlamydia trachomatis L2b/Ams4. It holds 1 reaction and 1 gene.
The model assigns no subsystems; reactions are grouped by the KEGG pathway of their KEGG reaction, so a group may be only a fragment of its pathway. Arrows are two-way because the pipeline did not curate directions.

1. R07902, EC 3.1.2.20, 3.2.1.-
   H2O + jasmonoyl-CoA <=> H(+) + CoA + (+)-7-iso-jasmonate  (intracellular)
   Genes: MetaCyc_GJU4_566_MONOMER
   KEGG R07902